37915.26 (emmamglass/ProbioticsAndWomensHealth): Alanine, aspartate and glutamate metabolism
Organism: Dietzia maris
19 reactions and 36 genes.
The model file names no subsystems; reactions are grouped by the subsystem or pathway that their identifiers have in BiGG, VMH, KEGG or MetaCyc, so a group may be only a fragment of its pathway.
The model names genes by KEGG entries, such as jli:EXU32_11690. These are probably homologs, not this organism's own genes.

reaction | equation | compartment | EC | gene rule | PMID
L-Alanine:NAD+ oxidoreductase (deaminating) | H2O + NAD + L-Alanine <-> NADH + NH3 + Pyruvate + H+ | cytosol | 1.4.1.1 | jli:EXU32_11690 or avc:NCTC10951_01568 | -
ALT | 2-Oxoglutarate + L-Alanine <-> Pyruvate + L-Glutamate | cytosol | 2.6.1.2 | dit:C3V38_05420 or dlu:A6035_14460 | -
Glutamate-Ammonia Ligase | ATP + NH3 + L-Glutamate -> ADP + Phosphate + L-Glutamine + H+ | cytosol | 6.3.1.2 | dlu:A6035_06135 or dit:C3V38_08310 or dlu:A6035_06170 | -
GLUN | H2O + L-Glutamine -> NH3 + L-Glutamate | cytosol | 3.5.1.2, 3.5.1.38, 6.3.5.4 | dit:C3V38_14220 or dlu:A6035_16060 or fsy:FsymDg_3316 or dpc:A6048_02775 or haxi:HAALTHF_04080n or diz:CT688_08395 | -
Glucosamine--Fructose-6-Phosphate Aminotransferase (Isomerizing) | L-Glutamine + D-fructose-6-phosphate <-> D-Glucosamine phosphate + L-Glutamate | cytosol | 2.6.1.16 | dlu:A6035_04360 | -
L-Glutamate:NAD+ oxidoreductase (deaminating) | H2O + NAD + L-Glutamate <-> NADH + NH3 + 2-Oxoglutarate + H+ | cytosol | 1.4.1.2, 1.4.1.3, 1.4.1.4 | dlu:A6035_03295 | -
Glutamate Dehydrogenase 2 | H2O + NADP + L-Glutamate <-> NADPH + NH3 + 2-Oxoglutarate + H+ | cytosol | 1.4.1.3, 1.4.1.4 | dlu:A6035_03295 or fpe:Ferpe_2010 or dlu:A6035_01495 or dlu:A6035_01500 or dit:C3V38_03855 or mrs:Murru_0761 | -
Gaba Transaminase | GABA + 2-Oxoglutarate <-> L-Glutamate + 4-Oxobutanoate | cytosol | 2.6.1.19 | dpc:A6048_02980 | -
GOGAT | NADP + 2 L-Glutamate <-> NADPH + 2-Oxoglutarate + L-Glutamine + H+ | cytosol | 1.4.1.13 | fpe:Ferpe_2010 or dlu:A6035_01495 or dlu:A6035_01500 or mrs:Murru_0761 | -
2-Oxoglutaramate amidohydrolase | 2-Oxoglutaramate + H2O <-> NH3 + 2-Oxoglutarate | cytosol | 3.5.1.-, 3.5.1.111, 3.5.1.3 | hgn:E6W36_08880 or mema:MMAB1_0883 | -
2-oxoglutarate-glutamate aminotransferase | 2-Oxoglutarate + L-Aspartate <-> L-Glutamate + Oxaloacetate | cytosol | 2.6.1.1 | pmut:DPM13_18890 or dde:Dde_3596 | -
2-Oxosuccinamate amidohydrolase | 2-Oxosuccinamate + H2O <-> NH3 + Oxaloacetate | cytosol | 3.5.1.-, 3.5.1.3 | hgn:E6W36_08880 or mema:MMAB1_0883 | -
AS | H2O + ATP + L-Aspartate + L-Glutamine -> PPi + AMP + L-Glutamate + 2 H+ + L-Asparagine | cytosol | 6.3.5.4 | dit:C3V38_11965 | -
ASNN | L-Asparagine + H2O -> NH3 + L-Aspartate | cytosol | 3.5.1.1, 3.5.1.38 | slau:SLA_1544 or dlu:A6035_06520 | -
L-Aspartate ammonia-lyase | L-Aspartate <-> NH3 + Fumarate | cytosol | 3.5.1.38, 4.3.1.1 | dlu:A6035_15485 or ial:IALB_2646 | -
2-(Nomega-L-arginino)succinate arginine-lyase (fumarate-forming) | L-Argininosuccinate <-> L-Arginine + Fumarate | cytosol | 4.3.2.1 | dlu:A6035_07100 | -
ARGSS | ATP + L-Aspartate + Citrulline -> L-Argininosuccinate + PPi + AMP + 2 H+ | cytosol | 6.3.4.5 | dit:C3V38_12915 | -
Succinate-Semialdehyde Dehydrogenase (Nad(P)+) | 4-Oxobutanoate + H2O + NADP <-> Succinate + NADPH + 2 H+ | cytosol | 1.2.1.16, 1.2.1.79 | dpc:A6048_02970 or dlu:A6035_01555 or dlu:A6035_11250 or micb:MicB006_4131 | -
Succinate-semialdehyde dehydrogenase | H2O + NAD + 4-Oxobutanoate <-> NADH + Succinate + 2 H+ | cytosol | 1.2.1.16, 1.2.1.24 | dpc:A6048_02970 or dlu:A6035_01555 or dlu:A6035_11250 or micb:MicB006_4131 | -

Genes: dit:C3V38_14220, dlu:A6035_16060, fsy:FsymDg_3316, dpc:A6048_02775, haxi:HAALTHF_04080n, diz:CT688_08395, dpc:A6048_02970, dlu:A6035_01555, dlu:A6035_11250, micb:MicB006_4131, dlu:A6035_15485, ial:IALB_2646, dlu:A6035_06135, dit:C3V38_08310, dlu:A6035_06170, dlu:A6035_04360, dlu:A6035_03295, fpe:Ferpe_2010, dlu:A6035_01495, dlu:A6035_01500, dit:C3V38_03855, mrs:Murru_0761, jli:EXU32_11690, avc:NCTC10951_01568, dpc:A6048_02980, slau:SLA_1544, dlu:A6035_06520, dit:C3V38_05420, dlu:A6035_14460, hgn:E6W36_08880, mema:MMAB1_0883, pmut:DPM13_18890, dde:Dde_3596, dit:C3V38_11965, dit:C3V38_12915, dlu:A6035_07100